One subsystem of Path2Models BMID000000141953, a genome-scale metabolic model of Campylobacter jejuni subsp. jejuni serotype O:6 (strain 81116 / NCTC 11828): 15 reactions and 16 genes.
The model assigns no subsystems; reactions are grouped by the KEGG pathway of their KEGG reaction, so a group may be only a fragment of its pathway. Arrows are two-way because the pipeline did not curate directions.

- H2O + cis-aconitate(3-) <-> isocitrate(3-) in the intracellular. isocitrate hydro-lyase (cis-aconitate-forming) (EC 4.2.1.3), encoded by C8J_0782.
- H2O + cis-aconitate(3-) <-> citrate in the intracellular. citrate hydro-lyase (cis-aconitate-forming) (EC 4.2.1.3, 4.2.1.4), encoded by C8J_0782.
- H2O + acetyl-CoA(4-) + oxaloacetate <-> H(+) + CoA + citrate in the intracellular. acetyl-CoA:oxaloacetate C-acetyltransferase (thioester-hydrolysing) (EC 2.3.3.1, 2.3.3.3, 4.1.3.7), encoded by C8J_1580.
- H(+) + L-glutamine zwitterion + ADP + phosphate <-> NH4(+) + ATP + L-glutamate in the intracellular. L-Glutamate:ammonia ligase (ADP-forming) (EC 6.3.1.2), encoded by C8J_0666.
- H2O + 10-formyltetrahydrofolate(2-) <-> H(+) + formate + (6S)-5,6,7,8-tetrahydrofolate in the intracellular. 10-Formyltetrahydrofolate amidohydrolase (EC 3.5.1.10), encoded by C8J_0741.
- formate + NAD(+) <-> NADH(2-) + CO(2) in the intracellular. Formate:NAD+ oxidoreductase (EC 1.2.1.2), encoded by C8J_1412 or C8J_1413 or C8J_1414 or C8J_1415.
- H(+) + NADH(2-) + oxaloacetate <-> NAD(+) + (S)-malate in the intracellular. (S)-malate:NAD+ oxidoreductase (EC 1.1.1.299, 1.1.1.37, 1.1.1.38), encoded by C8J_0493.
- H(+) + NADH(2-) + glyoxylate <-> glycolate + NAD(+) in the intracellular. Glycolate:NAD+ oxidoreductase (EC 1.1.1.26, 1.1.1.29, 1.1.1.79), encoded by C8J_0068 or C8J_1156.
- hydrogen peroxide + glyoxylate <-> glycolate + dioxygen in the intracellular. Glycolate:oxygen 2-oxidoreductase (EC 1.1.3.-, 1.1.3.15), encoded by C8J_0068 or C8J_1156.
- H2O + 2-phosphonatoglycolate(3-) <-> glycolate + phosphate in the intracellular. 2-Phosphoglycolate phosphohydrolase (EC 3.1.3.18), encoded by C8J_1176 or C8J_1382 or C8J_1590.
- H(+) + NADPH + glyoxylate <-> glycolate + NADP(+) in the intracellular. glycolate:NADP+ oxidoreductase (EC 1.1.1.26, 1.1.1.79), encoded by C8J_0068 or C8J_1156.
- AH2 + glyoxylate <-> glycolate + an oxidized electron acceptor in the intracellular. glycolate:acceptor 2-oxidoreductase (EC 1.1.99.14), encoded by C8J_0068 or C8J_1156.
- 2 H2O + dioxygen <-> 2 hydrogen peroxide in the intracellular. hydrogen-peroxide:hydrogen-peroxide oxidoreductase (EC 1.11.1.21, 1.11.1.6), encoded by C8J_1303.
- (6R)-5,10-methylenetetrahydrofolate + H2O + glycine <-> L-serine + (6S)-5,6,7,8-tetrahydrofolate in the intracellular. 5,10-Methylenetetrahydrofolate:glycine hydroxymethyltransferase (EC 2.1.2.1), encoded by C8J_0377.
- L-serine + glyoxylate <-> glycine + 3-hydroxypyruvate in the intracellular. L-Serine:glyoxylate aminotransferase (EC 2.6.1.45), encoded by C8J_0377.

Subsystem: Glyoxylate and dicarboxylate metabolism